Pentose and glucuronate interconversions in an organism or community that the file does not name
Subsystem of HOT1A3_Majority_nogap_model_SEED_model (wosnat/HOT1A3-model), a genome-scale metabolic model of an organism or community that the file does not name. It holds 9 reactions and 9 genes.
The model file names no subsystems; reactions are grouped by the subsystem or pathway that their identifiers have in BiGG, VMH, KEGG or MetaCyc, so a group may be only a fragment of its pathway.

1. 5-Dehydro-4-deoxy-D-glucuronate ketol-isomerase (rxn03043_c0), EC 5.3.1.17
   5-Dehydro-4-deoxy-D-glucuronate <-> 2,5-Diketo-3-deoxy-D-gluconate  (cytosol_0)
   Genes: ACZ81_RS11850

2. 2-Dehydro-3-deoxy-D-gluconate:NAD+ 5-oxidoreductase (rxn01124_c0), EC 1.1.1.125, 1.1.1.127
   NAD + 2-keto-3-deoxygluconate <-> NADH + H+ + 2,5-Diketo-3-deoxy-D-gluconate  (cytosol_0)
   Genes: ACZ81_RS11845

3. UTP:alpha-D-glucose-1-phosphate uridylyltransferase (rxn00213_c0), EC 2.7.7.9
   UTP + Glucose-1-phosphate -> PPi + UDP-glucose  (cytosol_0)
   Genes: ACZ81_RS04730

4. UDP glucose NAD plus 6 oxidoreductase (rxn00211_c0), EC 1.1.1.22
   H2O + 2 NAD + UDP-glucose <-> 2 NADH + 3 H+ + UDPglucuronate  (cytosol_0)
   Genes: ACZ81_RS17035

5. D Galacturonate aldose ketose isomerase (rxn01457_c0), EC 5.3.1.12
   D-Galacturonate <-> D-Tagaturonate  (cytosol_0)
   Genes: ACZ81_RS11880

6. D altronate hydro lyase 2 dehydro 3 deoxy D gluconate forming (rxn01122_c0), EC 4.2.1.7
   D-Altronate -> H2O + 2-keto-3-deoxygluconate  (cytosol_0)
   Genes: ACZ81_RS11875

7. Xylitol:NADP+ oxidoreductase (rxn01043_c0), EC 1.1.1.21, 1.1.1.307
   NADP + Xylitol <-> NADPH + H+ + Xylose  (cytosol_0)
   Genes: ACZ81_RS18510

8. D-Mannonate:NAD+ 5-oxidoreductase (rxn01775_c0), EC 1.1.1.57
   NAD + D-Mannonate <-> NADH + H+ + D-Fructuronate  (cytosol_0)
   Genes: ACZ81_RS11885

9. 2-dehydro-3-deoxy-D-arabinonate hydro-lyase (2,5-dioxopentanoate-forming) (rxn16048_c0), EC 4.2.1.141
   2-Dehydro-3-deoxy-D-xylonate -> H2O + 2,5-Dioxopentanoate  (cytosol_0)
   Genes: ACZ81_RS00075